One subsystem of Path2Models BMID000000141925, a genome-scale metabolic model of Caulobacter segnis (strain ATCC 21756 / DSM 7131 / JCM 7823 / NBRC 15250 / LMG 17158 / TK0059): 1 reaction and 2 genes.
The model assigns no subsystems; reactions are grouped by the KEGG pathway of their KEGG reaction, so a group may be only a fragment of its pathway. Arrows are two-way because the pipeline did not curate directions.

1. FMNH2:NAD+ oxidoreductase, EC 1.5.1.-, 1.5.1.29, 1.5.1.39, 1.5.1.41, 1.5.1.42
   2 H(+) + NADH(2-) + flavin mononucleotide ⇌ FMNH2 + NAD(+)  (intracellular)
   Genes: MetaCyc_GHVG_1312_MONOMER or MetaCyc_GHVG_1932_MONOMER

Genes: MetaCyc_GHVG_1312_MONOMER, MetaCyc_GHVG_1932_MONOMER

Subsystem: Biosynthesis of type II polyketide products